Biosynthesis of cofactors - Zobellella sp. DQSA1
KEGG pathway zob01240
Organism: Zobellella sp. DQSA1 (Prokaryotes > Bacteria > other Gammaproteobacteria > Zobellella)
Projected from a reference pathway through KEGG orthologs, so not all of it need apply to this organism.
Only part of this genome's gene assignments is listed here.
Class: Pathway map

Heme biosynthesis, plants and bacteria, glutamate => heme (module M00121, complete in this genome)
1) L-Glutamate => L-Glutamyl-tRNA(Glu). tRNA(Glu) + L-Glutamate + ATP <=> L-Glutamyl-tRNA(Glu) + Diphosphate + AMP (R05578, EC 6.1.1.17). Catalysed by glutamyl-tRNA synthetase: gltX (ACEVBK_15425).
2) L-Glutamyl-tRNA(Glu) => (S)-4-Amino-5-oxopentanoate. L-Glutamyl-tRNA(Glu) + NADPH + H+ <=> (S)-4-Amino-5-oxopentanoate + tRNA(Glu) + NADP+ (R04109, EC 1.2.1.70). Catalysed by glutamyl-tRNA reductase: hemA (ACEVBK_14290).
3) (S)-4-Amino-5-oxopentanoate => 5-Aminolevulinate. 5-Aminolevulinate <=> (S)-4-Amino-5-oxopentanoate (R02272, EC 5.4.3.8). Catalysed by glutamate-1-semialdehyde 2,1-aminomutase: hemL (ACEVBK_17810).
4) 5-Aminolevulinate => Porphobilinogen. 2 5-Aminolevulinate <=> Porphobilinogen + 2 H2O (R00036, EC 4.2.1.24). Catalysed by porphobilinogen synthase: hemB (ACEVBK_17065), hemB (ACEVBK_17625).
5) Porphobilinogen => Hydroxymethylbilane. 4 Porphobilinogen + H2O <=> Hydroxymethylbilane + 4 Ammonia (R00084, EC 2.5.1.61). Catalysed by hydroxymethylbilane synthase: hemC (ACEVBK_19335).
6) Hydroxymethylbilane => Uroporphyrinogen III. Reaction R03165.
7) Uroporphyrinogen III => Coproporphyrinogen III. Uroporphyrinogen III <=> Coproporphyrinogen III + 4 CO2 (R03197, EC 4.1.1.37). Catalysed by uroporphyrinogen decarboxylase: hemE (ACEVBK_15990).
8) Coproporphyrinogen III => Protoporphyrinogen IX. Coproporphyrinogen III + Oxygen <=> Protoporphyrinogen IX + 2 CO2 + 2 H2O (R03220, EC 1.3.3.3). Catalysed by coproporphyrinogen III oxidase: hemF (ACEVBK_16450). Alternatively: Coproporphyrinogen III + 2 S-Adenosyl-L-methionine <=> Protoporphyrinogen IX + 2 CO2 + 2 L-Methionine + 2 5'-Deoxyadenosine (R06895, EC 1.3.98.3). Catalysed by oxygen-independent coproporphyrinogen III oxidase: hemN (ACEVBK_19120).
9) Protoporphyrinogen IX => Protoporphyrin. Protoporphyrinogen IX + 3 Quinone <=> Protoporphyrin + 3 Hydroquinone (R09489, EC 1.3.5.3). Catalysed by menaquinone-dependent protoporphyrinogen oxidase: hemG (ACEVBK_00155).
10) Protoporphyrin => Heme. Protoporphyrin + Fe2+ <=> Heme + 2 H+ (R00310, EC 4.98.1.1). Catalysed by protoporphyrin/coproporphyrin ferrochelatase: hemH (ACEVBK_11020).

Menaquinone biosynthesis, chorismate (+ polyprenyl-PP) => menaquinol (module M00116, complete in this genome)
1) Chorismate <=> Isochorismate. Reaction R01717.
2) Isochorismate => 2-Succinyl-5-enolpyruvyl-6-hydroxy-3-cyclohexene-1-carboxylate. Isochorismate + 2-Oxoglutarate <=> 2-Succinyl-5-enolpyruvyl-6-hydroxy-3-cyclohexene-1-carboxylate + CO2 (R08165, EC 2.2.1.9). Catalysed by 2-succinyl-5-enolpyruvyl-6-hydroxy-3-cyclohexene-1-carboxylate synthase: menD (ACEVBK_00325).
3) 2-Succinyl-5-enolpyruvyl-6-hydroxy-3-cyclohexene-1-carboxylate => (1R,6R)-6-Hydroxy-2-succinylcyclohexa-2,4-diene-1-carboxylate. 2-Succinyl-5-enolpyruvyl-6-hydroxy-3-cyclohexene-1-carboxylate <=> (1R,6R)-6-Hydroxy-2-succinylcyclohexa-2,4-diene-1-carboxylate + Pyruvate (R08166, EC 4.2.99.20). Catalysed by 2-succinyl-6-hydroxy-2,4-cyclohexadiene-1-carboxylate synthase: menH (ACEVBK_00330).
4) (1R,6R)-6-Hydroxy-2-succinylcyclohexa-2,4-diene-1-carboxylate => 2-Succinylbenzoate. 2-Succinylbenzoate + H2O <=> (1R,6R)-6-Hydroxy-2-succinylcyclohexa-2,4-diene-1-carboxylate (R04031, EC 4.2.1.113). Catalysed by o-succinylbenzoate synthase: ACEVBK_00250.
5) 2-Succinylbenzoate => 2-Succinylbenzoyl-CoA. ATP + 2-Succinylbenzoate + CoA <=> AMP + Diphosphate + 2-Succinylbenzoyl-CoA (R04030, EC 6.2.1.26). Catalysed by o-succinylbenzoate---CoA ligase: ACEVBK_00345.
6) 2-Succinylbenzoyl-CoA => 1,4-Dihydroxy-2-naphthoyl-CoA. 2-Succinylbenzoyl-CoA <=> 1,4-Dihydroxy-2-naphthoyl-CoA + H2O (R07263, EC 4.1.3.36). Catalysed by naphthoate synthase: menB (ACEVBK_00335).
7) 1,4-Dihydroxy-2-naphthoyl-CoA => 1,4-Dihydroxy-2-naphthoate. Reaction R07262.
8) 1,4-Dihydroxy-2-naphthoate + all-trans-Polyprenyl diphosphate => Demethylmenaquinol. all-trans-Polyprenyl diphosphate + 1,4-Dihydroxy-2-naphthoate <=> Demethylmenaquinol + Diphosphate + CO2 (R10757, EC 2.5.1.74). Catalysed by 1,4-dihydroxy-2-naphthoate polyprenyltransferase: menA (ACEVBK_00255).
9) Demethylmenaquinol => Menaquinol. Demethylmenaquinol + S-Adenosyl-L-methionine <=> Menaquinol + S-Adenosyl-L-homocysteine (R09736, EC 2.1.1.163). Catalysed by demethylmenaquinone methyltransferase / 2-methoxy-6-polyprenyl-1,4-benzoquinol methylase: ubiE (ACEVBK_17660).

Ubiquinone biosynthesis, prokaryotes, chorismate (+ polyprenyl-PP) => ubiquinol (module M00117, complete in this genome)
1) Chorismate <=> 4-Hydroxybenzoate. 4-Hydroxybenzoate + Pyruvate <=> Chorismate (R01302, EC 4.1.3.40). Catalysed by chorismate lyase: ACEVBK_18450.
2) 4-Hydroxybenzoate + all-trans-Polyprenyl diphosphate => 4-Hydroxy-3-polyprenylbenzoate. all-trans-Polyprenyl diphosphate + 4-Hydroxybenzoate <=> 4-Hydroxy-3-polyprenylbenzoate + Diphosphate (R05000, EC 2.5.1.39). Catalysed by 4-hydroxybenzoate polyprenyltransferase: ubiA (ACEVBK_18445).
3) 4-Hydroxy-3-polyprenylbenzoate => 2-Polyprenylphenol. 2-Polyprenylphenol + CO2 <=> 4-Hydroxy-3-polyprenylbenzoate (R04985, EC 4.1.1.98). Catalysed by 4-hydroxy-3-polyprenylbenzoate decarboxylase: ubiD (ACEVBK_17600).
4) 2-Polyprenylphenol => 2-Polyprenyl-6-hydroxyphenol. Reaction R08768.
5) 2-Polyprenyl-6-hydroxyphenol => 2-Polyprenyl-6-methoxyphenol. 2-Polyprenyl-6-hydroxyphenol + S-Adenosyl-L-methionine <=> 2-Polyprenyl-6-methoxyphenol + S-Adenosyl-L-homocysteine (R08769, EC 2.1.1.222). Catalysed by 2-polyprenyl-6-hydroxyphenyl methylase / 3-demethylubiquinone-9 3-methyltransferase: ubiG (ACEVBK_07755).
6) 2-Polyprenyl-6-methoxyphenol => 2-Methoxy-6-all-trans-polyprenyl-1,4-benzoquinol. 2-Polyprenyl-6-methoxyphenol + Oxygen <=> 2-Methoxy-6-all-trans-polyprenyl-1,4-benzoquinol + H2O (R12658, EC 1.14.13.-). Catalysed by 2-octaprenyl-6-methoxyphenol hydroxylase: ubiH (ACEVBK_12925).
7) 2-Methoxy-6-all-trans-polyprenyl-1,4-benzoquinol => 5-Methoxy-2-methyl-3-(all-trans-polyprenyl)benzene-1,4-diol. S-Adenosyl-L-methionine + 2-Methoxy-6-all-trans-polyprenyl-1,4-benzoquinol <=> S-Adenosyl-L-homocysteine + 5-Methoxy-2-methyl-3-(all-trans-polyprenyl)benzene-1,4-diol (R09737, EC 2.1.1.201). Catalysed by demethylmenaquinone methyltransferase / 2-methoxy-6-polyprenyl-1,4-benzoquinol methylase: ubiE.
8) 5-Methoxy-2-methyl-3-(all-trans-polyprenyl)benzene-1,4-diol => 3-Demethylubiquinol. Reaction R12067.
9) 3-Demethylubiquinol => Ubiquinol. S-Adenosyl-L-methionine + 3-Demethylubiquinol <=> S-Adenosyl-L-homocysteine + Ubiquinol (R12657, EC 2.1.1.64). Catalysed by 2-polyprenyl-6-hydroxyphenyl methylase / 3-demethylubiquinone-9 3-methyltransferase: ubiG.

Thiamine biosynthesis, prokaryotes, AIR (+ DXP/tyrosine) => TMP/TPP (module M00127, complete in this genome)
1) Sulfur-carrier protein => Adenylyl-[sulfur-carrier protein]. Reaction R07459.
2) Adenylyl-[sulfur-carrier protein] => Thiocarboxy-[sulfur-carrier protein]. [Enzyme]-S-sulfanylcysteine + Adenylyl-[sulfur-carrier protein] + Reduced acceptor <=> AMP + Thiocarboxy-[sulfur-carrier protein] + [Enzyme]-cysteine + Acceptor (R07461, EC 2.8.1.4). Catalysed by tRNA uracil 4-sulfurtransferase: thiI (ACEVBK_14735).
3) New starting compound: L-Tyrosine => Iminoglycine. L-Tyrosine + S-Adenosyl-L-methionine + Reduced acceptor <=> Iminoglycine + 4-Cresol + 5'-Deoxyadenosine + L-Methionine + Acceptor (R10246, EC 4.1.99.19). Catalysed by 2-iminoacetate synthase: thiH (ACEVBK_00285).
4) 1-Deoxy-D-xylulose 5-phosphate + Iminoglycine + Thiocarboxy-[sulfur-carrier protein] => 2-[(2R,5Z)-2-Carboxy-4-methylthiazol-5(2H)-ylidene]ethyl phosphate. Reaction R10247.
5) 2-[(2R,5Z)-2-Carboxy-4-methylthiazol-5(2H)-ylidene]ethyl phosphate => 2-(2-Carboxy-4-methylthiazol-5-yl)ethyl phosphate. Reaction R09977.
6) New starting compound: Aminoimidazole ribotide => 4-Amino-2-methyl-5-(phosphooxymethyl)pyrimidine. Aminoimidazole ribotide + S-Adenosyl-L-methionine <=> 4-Amino-2-methyl-5-(phosphooxymethyl)pyrimidine + 5'-Deoxyadenosine + L-Methionine + Formate + CO (R03472, EC 4.1.99.17). Catalysed by phosphomethylpyrimidine synthase: thiC (ACEVBK_00260).
7) 4-Amino-2-methyl-5-(phosphooxymethyl)pyrimidine => 4-Amino-5-hydroxymethyl-2-methylpyrimidine diphosphate. ATP + 4-Amino-2-methyl-5-(phosphooxymethyl)pyrimidine <=> ADP + 4-Amino-5-hydroxymethyl-2-methylpyrimidine diphosphate (R04509, EC 2.7.4.7). Catalysed by hydroxymethylpyrimidine/phosphomethylpyrimidine kinase: thiD (ACEVBK_19225); hydroxymethylpyrimidine kinase / phosphomethylpyrimidine kinase / thiamine-phosphate diphosphorylase: thiE (ACEVBK_00265).
8) 4-Amino-5-hydroxymethyl-2-methylpyrimidine diphosphate + 2-(2-Carboxy-4-methylthiazol-5-yl)ethyl phosphate => Thiamin monophosphate. 4-Amino-5-hydroxymethyl-2-methylpyrimidine diphosphate + 2-(2-Carboxy-4-methylthiazol-5-yl)ethyl phosphate <=> Thiamin monophosphate + Diphosphate + CO2 (R10712, EC 2.5.1.3). Catalysed by hydroxymethylpyrimidine kinase / phosphomethylpyrimidine kinase / thiamine-phosphate diphosphorylase: thiE.
9) Thiamin monophosphate => Thiamin diphosphate. ATP + Thiamin monophosphate <=> ADP + Thiamin diphosphate (R00617, EC 2.7.4.16). Catalysed by thiamine-monophosphate kinase: thiL (ACEVBK_14935).

Pyridoxal phosphate biosynthesis, erythrose-4P => pyridoxal-P (module M00124, complete in this genome)
1) D-Erythrose 4-phosphate <=> 4-Phospho-D-erythronate. D-Erythrose 4-phosphate + NAD+ + H2O <=> 4-Phospho-D-erythronate + NADH + H+ (R01825, EC 1.2.1.72). Catalysed by D-erythrose 4-phosphate dehydrogenase: epd (ACEVBK_13070).
2) 4-Phospho-D-erythronate <=> 2-Oxo-3-hydroxy-4-phosphobutanoate. Reaction R04210.
3) 2-Oxo-3-hydroxy-4-phosphobutanoate <=> O-Phospho-4-hydroxy-L-threonine. O-Phospho-4-hydroxy-L-threonine + 2-Oxoglutarate <=> 2-Oxo-3-hydroxy-4-phosphobutanoate + L-Glutamate (R05085, EC 2.6.1.52). Catalysed by phosphoserine aminotransferase: serC (ACEVBK_07765).
4) O-Phospho-4-hydroxy-L-threonine => 2-Amino-3-oxo-4-phosphonooxybutyrate. O-Phospho-4-hydroxy-L-threonine + NAD+ <=> 2-Amino-3-oxo-4-phosphonooxybutyrate + NADH + H+ (R05681, EC 1.1.1.262). Catalysed by 4-hydroxythreonine-4-phosphate dehydrogenase: pdxA (ACEVBK_15565).
5) 2-Amino-3-oxo-4-phosphonooxybutyrate => 3-Amino-2-oxopropyl phosphate. 2-Amino-3-oxo-4-phosphonooxybutyrate <=> 3-Amino-2-oxopropyl phosphate + CO2 (R07406, EC 1.1.1.262). Catalysed by 4-hydroxythreonine-4-phosphate dehydrogenase: pdxA.
6) 3-Amino-2-oxopropyl phosphate => Pyridoxine phosphate. 3-Amino-2-oxopropyl phosphate + 1-Deoxy-D-xylulose 5-phosphate <=> Pyridoxine phosphate + Orthophosphate + 2 H2O (R05838, EC 2.6.99.2). Catalysed by pyridoxine 5-phosphate synthase: pdxJ (ACEVBK_02425).
7) Pyridoxine phosphate => Pyridoxal phosphate. Pyridoxine phosphate + Oxygen <=> Hydrogen peroxide + Pyridoxal phosphate (R00278, EC 1.4.3.5). Catalysed by pyridoxamine 5'-phosphate oxidase: pdxH (ACEVBK_13725).

Riboflavin biosynthesis, plants and bacteria, GTP => riboflavin/FMN/FAD (module M00125, complete in this genome)
1) GTP => 2,5-Diamino-6-(5-phospho-D-ribosylamino)pyrimidin-4(3H)-one. GTP + 4 H2O <=> Formate + 2,5-Diamino-6-(5-phospho-D-ribosylamino)pyrimidin-4(3H)-one + 2 Orthophosphate (R00425, EC 3.5.4.25). Catalysed by GTP cyclohydrolase II: ribA (ACEVBK_11130); 3,4-dihydroxy 2-butanone 4-phosphate synthase / GTP cyclohydrolase II: ribBA (ACEVBK_15005).
2) 2,5-Diamino-6-(5-phospho-D-ribosylamino)pyrimidin-4(3H)-one => 5-Amino-6-(5'-phosphoribosylamino)uracil. 2,5-Diamino-6-(5-phospho-D-ribosylamino)pyrimidin-4(3H)-one + H2O <=> 5-Amino-6-(5'-phosphoribosylamino)uracil + Ammonia (R03459, EC 3.5.4.26). Catalysed by diaminohydroxyphosphoribosylaminopyrimidine deaminase / 5-amino-6-(5-phosphoribosylamino)uracil reductase: ribD (ACEVBK_15015).
3) 5-Amino-6-(5'-phosphoribosylamino)uracil => 5-Amino-6-(5'-phospho-D-ribitylamino)uracil. 5-Amino-6-(5'-phospho-D-ribitylamino)uracil + NADP+ <=> 5-Amino-6-(5'-phosphoribosylamino)uracil + NADPH + H+ (R03458, EC 1.1.1.193). Catalysed by diaminohydroxyphosphoribosylaminopyrimidine deaminase / 5-amino-6-(5-phosphoribosylamino)uracil reductase: ribD.
4) 5-Amino-6-(5'-phospho-D-ribitylamino)uracil => 5-Amino-6-(1-D-ribitylamino)uracil. Reaction R07280.
5) New starting compound: D-Ribulose 5-phosphate => L-3,4-Dihydroxybutan-2-one 4-phosphate. D-Ribulose 5-phosphate <=> L-3,4-Dihydroxybutan-2-one 4-phosphate + Formate (R07281, EC 4.1.99.12). Catalysed by 3,4-dihydroxy 2-butanone 4-phosphate synthase: ribB (ACEVBK_18935); 3,4-dihydroxy 2-butanone 4-phosphate synthase / GTP cyclohydrolase II: ribBA.
6) 5-Amino-6-(1-D-ribitylamino)uracil + L-3,4-Dihydroxybutan-2-one 4-phosphate => 6,7-Dimethyl-8-(D-ribityl)lumazine. 5-Amino-6-(1-D-ribitylamino)uracil + L-3,4-Dihydroxybutan-2-one 4-phosphate <=> 6,7-Dimethyl-8-(D-ribityl)lumazine + 2 H2O + Orthophosphate (R04457, EC 2.5.1.78). Catalysed by 6,7-dimethyl-8-ribityllumazine synthase: ribE (ACEVBK_14945).
7) 6,7-Dimethyl-8-(D-ribityl)lumazine => Riboflavin. Reaction R00066.
8) Riboflavin => FMN. Reaction R00549.
9) FMN => FAD. Reaction R00161.

Pyrimidine ribonucleotide biosynthesis, UMP => UDP/UTP,CDP/CTP (module M00052, complete in this genome)
1) UMP <=> UDP. ATP + UMP <=> ADP + UDP (R00158, EC 2.7.4.22). Catalysed by uridylate kinase: pyrH (ACEVBK_13665).
2) UDP <=> UTP. ATP + UDP <=> ADP + UTP (R00156, EC 2.7.4.6). Catalysed by nucleoside-diphosphate kinase: ndk (ACEVBK_13905).
3) UTP => CTP. ATP + UTP + Ammonia <=> ADP + Orthophosphate + CTP (R00571, EC 6.3.4.2). Catalysed by CTP synthase: pyrG (ACEVBK_03670). Alternatively: ATP + UTP + L-Glutamine + H2O <=> ADP + Orthophosphate + CTP + L-Glutamate (R00573, EC 6.3.4.2). Catalysed by CTP synthase: pyrG.
4) CTP <=> CDP. ATP + CDP <=> ADP + CTP (R00570, EC 2.7.4.6). Catalysed by nucleoside-diphosphate kinase: ndk.

Biotin biosynthesis, pimeloyl-ACP/CoA => biotin (module M00123, complete in this genome)
1) Pimeloyl-[acyl-carrier protein] => 8-Amino-7-oxononanoate. Pimeloyl-[acyl-carrier protein] + L-Alanine <=> 8-Amino-7-oxononanoate + Acyl-carrier protein + CO2 (R10124, EC 2.3.1.47). Catalysed by 8-amino-7-oxononanoate synthase: bioF (ACEVBK_07180).
2) New starting compound: Pimeloyl-CoA => 8-Amino-7-oxononanoate. Pimeloyl-CoA + L-Alanine <=> 8-Amino-7-oxononanoate + CoA + CO2 (R03210, EC 2.3.1.47). Catalysed by 8-amino-7-oxononanoate synthase: bioF.
3) 8-Amino-7-oxononanoate => 7,8-Diaminononanoate. S-Adenosyl-L-methionine + 8-Amino-7-oxononanoate <=> S-Adenosyl-4-methylthio-2-oxobutanoate + 7,8-Diaminononanoate (R03231, EC 2.6.1.62). Catalysed by adenosylmethionine---8-amino-7-oxononanoate aminotransferase: bioA (ACEVBK_07170).
4) 7,8-Diaminononanoate => Dethiobiotin. ATP + 7,8-Diaminononanoate + CO2 <=> ADP + Orthophosphate + Dethiobiotin (R03182, EC 6.3.3.3). Catalysed by dethiobiotin synthetase: bioD (ACEVBK_07190).
5) Dethiobiotin => Biotin. Dethiobiotin + Sulfur donor + 2 S-Adenosyl-L-methionine + 2 e- + 2 H+ <=> Biotin + 2 L-Methionine + 2 5'-Deoxyadenosine (R01078, EC 2.8.1.6). Catalysed by biotin synthase: bioB (ACEVBK_07175).

Lipoic acid biosynthesis, plants and bacteria, octanoyl-ACP => dihydrolipoyl-E2/H (module M00881, complete in this genome)
1) Octanoyl-[acp] => [Lipoyl-carrier protein E2]-N6-octanoyl-L-lysine. Octanoyl-[acp] + Lipoyl-carrier protein E2 <=> [Lipoyl-carrier protein E2]-N6-octanoyl-L-lysine + Acyl-carrier protein (R12427, EC 2.3.1.181). Catalysed by lipoyl(octanoyl) transferase: lipB (ACEVBK_14475).
2) [Lipoyl-carrier protein E2]-N6-octanoyl-L-lysine => Enzyme N6-(dihydrolipoyl)lysine. [Lipoyl-carrier protein E2]-N6-octanoyl-L-lysine + [Fe-S] cluster scaffold protein carrying a [4Fe-4S]2+ cluster + 2 S-Adenosyl-L-methionine + 2 Reduced [2Fe-2S] ferredoxin + 8 H+ <=> Enzyme N6-(dihydrolipoyl)lysine + [Fe-S] cluster scaffold protein + 2 Hydrogen sulfide + 4 Fe2+ + 2 L-Methionine + 2 5'-Deoxyadenosine + 2 Oxidized [2Fe-2S] ferredoxin (R12423, EC 2.8.1.8). Catalysed by lipoyl synthase: lipA (ACEVBK_14480).
3) From the substrate of step 1: Octanoyl-[acp] => [Glycine cleavage system H]-N6-octanoyl-L-lysine. Octanoyl-[acp] + Glycine cleavage system H <=> [Glycine cleavage system H]-N6-octanoyl-L-lysine + Acyl-carrier protein (R12428, EC 2.3.1.181). Catalysed by lipoyl(octanoyl) transferase: lipB.
4) [Glycine cleavage system H]-N6-octanoyl-L-lysine => Dihydrolipoylprotein. [Glycine cleavage system H]-N6-octanoyl-L-lysine + [Fe-S] cluster scaffold protein carrying a [4Fe-4S]2+ cluster + 2 S-Adenosyl-L-methionine + 2 Reduced [2Fe-2S] ferredoxin + 8 H+ <=> Dihydrolipoylprotein + [Fe-S] cluster scaffold protein + 2 Hydrogen sulfide + 4 Fe2+ + 2 L-Methionine + 2 5'-Deoxyadenosine + 2 Oxidized [2Fe-2S] ferredoxin (R12424, EC 2.8.1.8). Catalysed by lipoyl synthase: lipA.

Adenine ribonucleotide biosynthesis, IMP => ADP,ATP (module M00049, complete in this genome)
1) IMP => N6-(1,2-Dicarboxyethyl)-AMP. Reaction R01135.
2) N6-(1,2-Dicarboxyethyl)-AMP => AMP. N6-(1,2-Dicarboxyethyl)-AMP <=> Fumarate + AMP (R01083, EC 4.3.2.2). Catalysed by adenylosuccinate lyase: purB (ACEVBK_13710).
3) AMP => ADP. ATP + AMP <=> 2 ADP (R00127, EC 2.7.4.3). Catalysed by adenylate kinase: adk (ACEVBK_11025).
4) ADP => ATP. ATP + NDP <=> ADP + Nucleoside triphosphate (R00331, EC 2.7.4.6). Catalysed by nucleoside-diphosphate kinase: ndk.

Pantothenate biosynthesis, valine/L-aspartate => pantothenate (module M00119, complete in this genome)
1) L-Valine <=> 3-Methyl-2-oxobutanoic acid. Reaction R01214.
2) 3-Methyl-2-oxobutanoic acid => 2-Dehydropantoate. 5,10-Methylenetetrahydrofolate + 3-Methyl-2-oxobutanoic acid + H2O <=> Tetrahydrofolate + 2-Dehydropantoate (R01226, EC 2.1.2.11). Catalysed by 3-methyl-2-oxobutanoate hydroxymethyltransferase: panB (ACEVBK_17860).
3) 2-Dehydropantoate => (R)-Pantoate. Reaction R02472.
4) New starting compound: L-Aspartate => beta-Alanine. L-Aspartate <=> beta-Alanine + CO2 (R00489, EC 4.1.1.11). Catalysed by aspartate 1-decarboxylase: panD (ACEVBK_17870).
5) (R)-Pantoate + beta-Alanine => Pantothenate. ATP + (R)-Pantoate + beta-Alanine <=> AMP + Diphosphate + Pantothenate (R02473, EC 6.3.2.1). Catalysed by pantoate--beta-alanine ligase: panC (ACEVBK_17865).

Coenzyme A biosynthesis, pantothenate => CoA (module M00120, complete in this genome)
1) Pantothenate => D-4'-Phosphopantothenate. ATP + Pantothenate <=> ADP + D-4'-Phosphopantothenate (R03018, EC 2.7.1.33). Catalysed by type I pantothenate kinase: coaA (ACEVBK_18020).
2) D-4'-Phosphopantothenate => (R)-4'-Phosphopantothenoyl-L-cysteine. Reaction R04230 or R04231.
3) (R)-4'-Phosphopantothenoyl-L-cysteine => Pantetheine 4'-phosphate. Reaction R03269.
4) Pantetheine 4'-phosphate => Dephospho-CoA. ATP + Pantetheine 4'-phosphate <=> Diphosphate + Dephospho-CoA (R03035, EC 2.7.7.3). Catalysed by pantetheine-phosphate adenylyltransferase: coaD (ACEVBK_18565).
5) Dephospho-CoA => CoA. ATP + Dephospho-CoA <=> ADP + CoA (R00130, EC 2.7.1.24). Catalysed by dephospho-CoA kinase: coaE (ACEVBK_03395).

Glutathione biosynthesis, glutamate => glutathione (module M00118, complete in this genome)
1) L-Glutamate => gamma-L-Glutamyl-L-cysteine. ATP + L-Glutamate + L-Cysteine <=> ADP + Orthophosphate + gamma-L-Glutamyl-L-cysteine (R00894, EC 6.3.2.2). Catalysed by glutamate---cysteine ligase: gshA (ACEVBK_02680).
2) gamma-L-Glutamyl-L-cysteine => Glutathione. ATP + gamma-L-Glutamyl-L-cysteine + Glycine <=> ADP + Orthophosphate + Glutathione (R00497, EC 6.3.2.3). Catalysed by glutathione synthase: gshB (ACEVBK_06550).

Siroheme biosynthesis, glutamyl-tRNA => siroheme (module M00846, partly present)
1) L-Glutamyl-tRNA(Glu) => (S)-4-Amino-5-oxopentanoate. Reaction R04109 (hemA), as in step 2 of module M00121.
2) (S)-4-Amino-5-oxopentanoate => 5-Aminolevulinate. Reaction R02272 (hemL), as in step 3 of module M00121.
3) 5-Aminolevulinate => Porphobilinogen. Reaction R00036 (hemB), as in step 4 of module M00121.
4) Porphobilinogen => Hydroxymethylbilane. Reaction R00084 (hemC), as in step 5 of module M00121.
5) Hydroxymethylbilane => Uroporphyrinogen III. Reaction R03165.
6) Uroporphyrinogen III => Precorrin 2. 2 S-Adenosyl-L-methionine + Uroporphyrinogen III <=> 2 S-Adenosyl-L-homocysteine + Precorrin 2 (R03194, EC 2.1.1.107). Catalysed by uroporphyrin-III C-methyltransferase / precorrin-2 dehydrogenase / sirohydrochlorin ferrochelatase: cysG (ACEVBK_17915); uroporphyrin-III C-methyltransferase: cobA (ACEVBK_02120).
7) Precorrin 2 => Sirohydrochlorin. Precorrin 2 + NAD+ <=> Sirohydrochlorin + NADH + H+ (R03947, EC 1.3.1.76). Catalysed by uroporphyrin-III C-methyltransferase / precorrin-2 dehydrogenase / sirohydrochlorin ferrochelatase: cysG.
8) Sirohydrochlorin => Siroheme. Siroheme + 2 H+ <=> Fe2+ + Sirohydrochlorin (R02864, EC 4.99.1.4). Catalysed by uroporphyrin-III C-methyltransferase / precorrin-2 dehydrogenase / sirohydrochlorin ferrochelatase: cysG.

Pimeloyl-ACP biosynthesis, BioC-BioH pathway, malonyl-ACP => pimeloyl-ACP (module M00572, partly present)
1) Malonyl-[acyl-carrier protein] => Malonyl-[acp] methyl ester. S-Adenosyl-L-methionine + Malonyl-[acyl-carrier protein] <=> S-Adenosyl-L-homocysteine + Malonyl-[acp] methyl ester (R09543, EC 2.1.1.197). Catalysed by malonyl-CoA O-methyltransferase: bioC (ACEVBK_07185).
2) Malonyl-[acp] methyl ester => 3-Ketoglutaryl-[acp] methyl ester. Malonyl-[acp] methyl ester + Malonyl-[acyl-carrier protein] <=> 3-Ketoglutaryl-[acp] methyl ester + CO2 + Acyl-carrier protein (R10115, EC 2.3.1.41). Catalysed by 3-oxoacyl-[acyl-carrier-protein] synthase I: fabB (ACEVBK_08295).
3) 3-Ketoglutaryl-[acp] methyl ester => 3-Hydroxyglutaryl-[acp] methyl ester. 3-Ketoglutaryl-[acp] methyl ester + NADPH + H+ <=> 3-Hydroxyglutaryl-[acp] methyl ester + NADP+ (R10116, EC 1.1.1.100). Catalysed by 3-oxoacyl-[acyl-carrier protein] reductase: fabG (ACEVBK_09910).
4) 3-Hydroxyglutaryl-[acp] methyl ester => Enoylglutaryl-[acp] methyl ester. Reaction R10117.
5) Enoylglutaryl-[acp] methyl ester => Glutaryl-[acp] methyl ester. Reaction R10118.
6) Glutaryl-[acp] methyl ester => 3-Ketopimeloyl-[acp] methyl ester. Glutaryl-[acp] methyl ester + Malonyl-[acyl-carrier protein] <=> 3-Ketopimeloyl-[acp] methyl ester + CO2 + Acyl-carrier protein (R10119, EC 2.3.1.41). Catalysed by 3-oxoacyl-[acyl-carrier-protein] synthase I: fabB.
7) 3-Ketopimeloyl-[acp] methyl ester => 3-Hydroxypimeloyl-[acp] methyl ester. 3-Ketopimeloyl-[acp] methyl ester + NADPH + H+ <=> 3-Hydroxypimeloyl-[acp] methyl ester + NADP+ (R10120, EC 1.1.1.100). Catalysed by 3-oxoacyl-[acyl-carrier protein] reductase: fabG.
8) 3-Hydroxypimeloyl-[acp] methyl ester => Enoylpimeloyl-[acp] methyl ester. Reaction R10121.
9) Enoylpimeloyl-[acp] methyl ester => Pimeloyl-[acyl-carrier protein] methyl ester. Reaction R10122.
10) Pimeloyl-[acyl-carrier protein] methyl ester => Pimeloyl-[acyl-carrier protein]. Pimeloyl-[acyl-carrier protein] methyl ester + H2O <=> Pimeloyl-[acyl-carrier protein] + Methanol (R09725, EC 3.1.1.85). Catalysed by pimeloyl-[acyl-carrier protein] methyl ester esterase: bioH (ACEVBK_00770).

Tetrahydrofolate biosynthesis, mediated by ribA and trpF, GTP => THF (module M00840, partly present)
1) GTP => 2,5-Diamino-6-(5-phospho-D-ribosylamino)pyrimidin-4(3H)-one. Reaction R00425 (ribA, ribBA), as in step 1 of module M00125.
2) 2,5-Diamino-6-(5-phospho-D-ribosylamino)pyrimidin-4(3H)-one => Dihydroneopterin phosphate. Reaction R11072.
3) Dihydroneopterin phosphate => 7,8-Dihydroneopterin. Reaction R04621.
4) 7,8-Dihydroneopterin => 6-(Hydroxymethyl)-7,8-dihydropterin. 7,8-Dihydroneopterin <=> Glycolaldehyde + 6-(Hydroxymethyl)-7,8-dihydropterin (R03504, EC 4.1.2.25). Catalysed by 7,8-dihydroneopterin aldolase/epimerase/oxygenase: folB (ACEVBK_02035).
5) 6-(Hydroxymethyl)-7,8-dihydropterin => 6-Hydroxymethyl-7,8-dihydropterin diphosphate. ATP + 6-(Hydroxymethyl)-7,8-dihydropterin <=> AMP + 6-Hydroxymethyl-7,8-dihydropterin diphosphate (R03503, EC 2.7.6.3). Catalysed by 2-amino-4-hydroxy-6-hydroxymethyldihydropteridine diphosphokinase: folK (ACEVBK_17855).
6) From the product of step 4: 6-(Hydroxymethyl)-7,8-dihydropterin => Dihydropteroate. 6-(Hydroxymethyl)-7,8-dihydropterin + 4-Aminobenzoate <=> Dihydropteroate + H2O (R03066, EC 2.5.1.15). Catalysed by dihydropteroate synthase: folP (ACEVBK_06325).
7) From the product of step 5: 6-Hydroxymethyl-7,8-dihydropterin diphosphate => Dihydropteroate. 6-Hydroxymethyl-7,8-dihydropterin diphosphate + 4-Aminobenzoate <=> Diphosphate + Dihydropteroate (R03067, EC 2.5.1.15). Catalysed by dihydropteroate synthase: folP.
8) Dihydropteroate => Dihydrofolate. Reaction R02237.
9) Dihydrofolate <=> Tetrahydrofolate. Tetrahydrofolate + NAD+ <=> Dihydrofolate + NADH + H+ (R00936, EC 1.5.1.3). Catalysed by dihydrofolate reductase: folA (ACEVBK_15585). Alternatively: Tetrahydrofolate + NADP+ <=> Dihydrofolate + NADPH + H+ (R00939, EC 1.5.1.3). Catalysed by dihydrofolate reductase: folA.

De novo pyrimidine biosynthesis, glutamine (+ PRPP) => UMP (module M00051, partly present)
1) L-Glutamine => Carbamoyl phosphate. 2 ATP + L-Glutamine + HCO3- + H2O <=> 2 ADP + Orthophosphate + L-Glutamate + Carbamoyl phosphate (R00575, EC 6.3.5.5). Catalysed by carbamoyl-phosphate synthase large subunit: carB (ACEVBK_06530); carbamoyl-phosphate synthase small subunit: carA (ACEVBK_06525).
2) Carbamoyl phosphate => N-Carbamoyl-L-aspartate. Carbamoyl phosphate + L-Aspartate <=> Orthophosphate + N-Carbamoyl-L-aspartate (R01397, EC 2.1.3.2). Catalysed by aspartate carbamoyltransferase catalytic subunit: pyrB (ACEVBK_16245); aspartate carbamoyltransferase regulatory subunit: pyrI (ACEVBK_16250).
3) N-Carbamoyl-L-aspartate => (S)-Dihydroorotate. Reaction R01993.
4) (S)-Dihydroorotate => Orotate. (S)-Dihydroorotate + Quinone <=> Orotate + Hydroquinone (R01868, EC 1.3.5.2). Catalysed by dihydroorotate dehydrogenase: pyrD (ACEVBK_10000).
5) Orotate + 5-Phospho-alpha-D-ribose 1-diphosphate => Orotidine 5'-phosphate. Orotidine 5'-phosphate + Diphosphate <=> Orotate + 5-Phospho-alpha-D-ribose 1-diphosphate (R01870, EC 2.4.2.10). Catalysed by orotate phosphoribosyltransferase: pyrE (ACEVBK_18610).
6) Orotidine 5'-phosphate => UMP. Orotidine 5'-phosphate <=> UMP + CO2 (R00965, EC 4.1.1.23). Catalysed by orotidine-5'-phosphate decarboxylase: pyrF (ACEVBK_07480), pyrF (ACEVBK_11100).

NAD biosynthesis, tryptophan => quinolinate => NAD (module M00912, partly present)
1) L-Tryptophan => L-Formylkynurenine. L-Tryptophan + Oxygen <=> L-Formylkynurenine (R00678, EC 1.13.11.11). Catalysed by tryptophan 2,3-dioxygenase: kynA (ACEVBK_04980).
2) L-Formylkynurenine => L-Kynurenine. L-Formylkynurenine + H2O <=> Formate + L-Kynurenine (R01959, EC 3.5.1.9). Catalysed by arylformamidase: kynB (ACEVBK_04985).
3) L-Kynurenine => 3-Hydroxy-L-kynurenine. Reaction R01960.
4) 3-Hydroxy-L-kynurenine => 3-Hydroxyanthranilate. 3-Hydroxy-L-kynurenine + H2O <=> 3-Hydroxyanthranilate + L-Alanine (R02668, EC 3.7.1.3). Catalysed by kynureninase: kynU (ACEVBK_04990).
5) 3-Hydroxyanthranilate => 2-Amino-3-carboxymuconate semialdehyde. Reaction R02665.
6) 2-Amino-3-carboxymuconate semialdehyde => Quinolinate. Quinolinate + H2O <=> 2-Amino-3-carboxymuconate semialdehyde (R04293). Non-enzymatic.
7) Quinolinate => Nicotinate D-ribonucleotide. Nicotinate D-ribonucleotide + Diphosphate + CO2 <=> Quinolinate + 5-Phospho-alpha-D-ribose 1-diphosphate (R03348, EC 2.4.2.19). Catalysed by nicotinate-nucleotide pyrophosphorylase (carboxylating): nadC (ACEVBK_03420).
8) Nicotinate D-ribonucleotide => Deamino-NAD+. ATP + Nicotinate D-ribonucleotide <=> Diphosphate + Deamino-NAD+ (R03005, EC 2.7.7.18). Catalysed by nicotinate-nucleotide adenylyltransferase: nadD (ACEVBK_14430).
9) Deamino-NAD+ => NAD+. Reaction R00189 or R00257.

NAD biosynthesis, aspartate => quinolinate => NAD (module M00115, partly present)
1) L-Aspartate => Iminoaspartate. L-Aspartate + Oxygen <=> Iminoaspartate + Hydrogen peroxide (R00481, EC 1.4.3.16). Catalysed by L-aspartate oxidase: nadB (ACEVBK_02375).
2) Iminoaspartate => Quinolinate. Quinolinate + 2 H2O + Orthophosphate <=> Iminoaspartate + Glycerone phosphate (R04292, EC 2.5.1.72). Catalysed by quinolinate synthase: nadA (ACEVBK_13230).
3) Quinolinate => Nicotinate D-ribonucleotide. Reaction R03348 (nadC), as in step 7 of module M00912.
4) Nicotinate D-ribonucleotide => Deamino-NAD+. Reaction R03005 (nadD), as in step 8 of module M00912.
5) Deamino-NAD+ => NAD+. Reaction R00189 or R00257.

Molybdenum cofactor biosynthesis, GTP => molybdenum cofactor (module M00880, partly present)
1) GTP => (8S)-3',8-Cyclo-7,8-dihydroguanosine 5'-triphosphate. GTP + S-Adenosyl-L-methionine + Reduced acceptor <=> (8S)-3',8-Cyclo-7,8-dihydroguanosine 5'-triphosphate + 5'-Deoxyadenosine + L-Methionine + Acceptor (R09394, EC 4.1.99.22). Catalysed by GTP 3',8-cyclase: moaA (ACEVBK_08020).
2) (8S)-3',8-Cyclo-7,8-dihydroguanosine 5'-triphosphate => Precursor Z. (8S)-3',8-Cyclo-7,8-dihydroguanosine 5'-triphosphate + H2O <=> Precursor Z + Diphosphate (R11372, EC 4.6.1.17). Catalysed by cyclic pyranopterin monophosphate synthase: moaC (ACEVBK_08065).
3) Precursor Z => Molybdopterin. Precursor Z + 2 Thiocarboxy-[sulfur-carrier protein] <=> Molybdopterin + 2 Sulfur-carrier protein (R09395, EC 2.8.1.12). Catalysed by molybdopterin synthase catalytic subunit: moaE (ACEVBK_08075).
4) Molybdopterin => Adenylated molybdopterin. ATP + Molybdopterin <=> Diphosphate + Adenylated molybdopterin (R09726, EC 2.7.7.75). Catalysed by molybdopterin adenylyltransferase: moaB (ACEVBK_08060).
5) Adenylated molybdopterin => Molybdoenzyme molybdenum cofactor. Reaction R09735.

C1-unit interconversion, prokaryotes (module M00140, partly present)
1) Tetrahydrofolate => 5,10-Methylenetetrahydrofolate. 5,10-Methylenetetrahydrofolate + Glycine + H2O <=> Tetrahydrofolate + L-Serine (R00945, EC 2.1.2.1). Catalysed by glycine hydroxymethyltransferase: glyA (ACEVBK_07715), glyA (ACEVBK_12150), glyA (ACEVBK_15025).
2) 5,10-Methylenetetrahydrofolate <=> 5,10-Methenyltetrahydrofolate. 5,10-Methylenetetrahydrofolate + NADP+ <=> 5,10-Methenyltetrahydrofolate + NADPH (R01220, EC 1.5.1.5). Catalysed by methylenetetrahydrofolate dehydrogenase (NADP+) / methenyltetrahydrofolate cyclohydrolase: folD (ACEVBK_12575).
3) 5,10-Methenyltetrahydrofolate <=> 10-Formyltetrahydrofolate. 5,10-Methenyltetrahydrofolate + H2O <=> 10-Formyltetrahydrofolate + H+ (R01655, EC 3.5.4.9). Catalysed by methylenetetrahydrofolate dehydrogenase (NADP+) / methenyltetrahydrofolate cyclohydrolase: folD.
4) 10-Formyltetrahydrofolate => Tetrahydrofolate. Reaction R00943.

Further reactions
  Cob(II)yrinate a,c diamide => Adenosyl cobyrinate a,c diamide. 2 ATP + 2 Cob(II)yrinate a,c diamide + [Reduced NADPH---hemoprotein reductase] <=> 2 Triphosphate + 2 Adenosyl cobyrinate a,c diamide + [Oxidized NADPH---hemoprotein reductase] (R12184, EC 2.5.1.17). Catalysed by cob(I)alamin adenosyltransferase: cobO (ACEVBK_11730).
  Dimethylbenzimidazole => N1-(5-Phospho-alpha-D-ribosyl)-5,6-dimethylbenzimidazole. Nicotinate D-ribonucleotide + Dimethylbenzimidazole <=> Nicotinate + N1-(5-Phospho-alpha-D-ribosyl)-5,6-dimethylbenzimidazole + H+ (R04148, EC 2.4.2.21). Catalysed by nicotinate-nucleotide--dimethylbenzimidazole phosphoribosyltransferase: cobT (ACEVBK_07265).
  Adenosine-GDP-cobinamide + alpha-Ribazole => Cobamide coenzyme. Cobamide coenzyme + GMP <=> Adenosine-GDP-cobinamide + alpha-Ribazole (R05223, EC 2.7.8.26). Catalysed by adenosylcobinamide-GDP ribazoletransferase: cobS (ACEVBK_07260).
  Coproporphyrin III => Fe-coproporphyrin III. Fe-coproporphyrin III + 2 H+ <=> Coproporphyrin III + Fe2+ (R11329, EC 4.99.1.9). Catalysed by protoporphyrin/coproporphyrin ferrochelatase: hemH.
  D-Glucose 1-phosphate => UDP-glucose. UTP + D-Glucose 1-phosphate <=> Diphosphate + UDP-glucose (R00289, EC 2.7.7.9). Catalysed by UTP--glucose-1-phosphate uridylyltransferase: galU (ACEVBK_12850), galU (ACEVBK_14855).
  8-Amino-7-(carboxyamino)nonanoate => Dethiobiotin. 8-Amino-7-(carboxyamino)nonanoate + ATP <=> Dethiobiotin + ADP + Orthophosphate (R12934, EC 6.3.3.3). Catalysed by dethiobiotin synthetase: bioD.
  7,8-Dihydroneopterin 3'-triphosphate => Dihydroneopterin phosphate. 7,8-Dihydroneopterin 3'-triphosphate + H2O <=> Dihydroneopterin phosphate + Diphosphate (R04638, EC 3.6.1.67). Catalysed by dihydroneopterin triphosphate diphosphatase: nudB (ACEVBK_13350).
  Chorismate => 4-Amino-4-deoxychorismate. Chorismate + L-Glutamine <=> 4-Amino-4-deoxychorismate + L-Glutamate (R01716, EC 2.6.1.85). Catalysed by para-aminobenzoate synthetase component I: pabB (ACEVBK_09450).
  4-Amino-4-deoxychorismate => 4-Aminobenzoate. 4-Amino-4-deoxychorismate <=> 4-Aminobenzoate + Pyruvate (R05553, EC 4.1.3.38). Catalysed by 4-amino-4-deoxychorismate lyase: pabC (ACEVBK_09925).
  Phylloquinone => Phylloquinol. Phylloquinone + NADH + H+ <=> Phylloquinol + NAD+ (R03816, EC 1.6.5.2). Catalysed by NAD(P)H dehydrogenase (quinone): wrbA (ACEVBK_05440), wrbA (ACEVBK_06995).
  Heme => Heme O. Heme + H2O + trans,trans-Farnesyl diphosphate <=> Heme O + Diphosphate (R07411, EC 2.5.1.141). Catalysed by heme o synthase: cyoE (ACEVBK_01030), cyoE (ACEVBK_18395).
  Heme O => Heme A. Heme O + H2O + 2 Acceptor <=> Heme A + 2 Reduced acceptor (R07412, EC 1.17.99.9). Catalysed by heme a synthase: ACEVBK_18400.
  GTP => 7,8-Dihydroneopterin 3'-triphosphate. GTP + H2O <=> 7,8-Dihydroneopterin 3'-triphosphate + Formate (R00424, EC 3.5.4.16). Catalysed by GTP cyclohydrolase IA: folE (ACEVBK_11260); GTP cyclohydrolase IB: folE2 (ACEVBK_16770).
  4-Methyl-5-(2-phosphooxyethyl)thiazole + 4-Amino-5-hydroxymethyl-2-methylpyrimidine diphosphate => Thiamin monophosphate. 4-Amino-5-hydroxymethyl-2-methylpyrimidine diphosphate + 4-Methyl-5-(2-phosphooxyethyl)thiazole <=> Diphosphate + Thiamin monophosphate (R03223, EC 2.5.1.3). Catalysed by hydroxymethylpyrimidine kinase / phosphomethylpyrimidine kinase / thiamine-phosphate diphosphorylase: thiE.
  Menaquinone => Menaquinol. Menaquinone + H+ + NADH <=> Menaquinol + NAD+ (R02964, EC 1.6.5.2). Catalysed by NAD(P)H dehydrogenase (quinone): wrbA.
  NAD+ => NADP+. ATP + NAD+ <=> ADP + NADP+ (R00104, EC 2.7.1.23). Catalysed by NAD+ kinase: nadK (ACEVBK_06280).
  Dihydrofolate <=> Folate. Dihydrofolate + NAD+ <=> Folate + NADH + H+ (R02235, EC 1.5.1.3). Catalysed by dihydrofolate reductase: folA.
  Folate => Tetrahydrofolate. Tetrahydrofolate + 2 NAD+ <=> Folate + 2 NADH + 2 H+ (R00937, EC 1.5.1.3). Catalysed by dihydrofolate reductase: folA.
  Folate => Tetrahydrofolate. Tetrahydrofolate + 2 NADP+ <=> Folate + 2 NADPH + 2 H+ (R00940, EC 1.5.1.3). Catalysed by dihydrofolate reductase: folA.
  Dihydrofolate <=> Folate. Dihydrofolate + NADP+ <=> Folate + NADPH + H+ (R02236, EC 1.5.1.3). Catalysed by dihydrofolate reductase: folA.
  4-Amino-5-hydroxymethyl-2-methylpyrimidine => 4-Amino-2-methyl-5-(phosphooxymethyl)pyrimidine. ATP + 4-Amino-5-hydroxymethyl-2-methylpyrimidine <=> ADP + 4-Amino-2-methyl-5-(phosphooxymethyl)pyrimidine (R03471, EC 2.7.1.49). Catalysed by hydroxymethylpyrimidine/phosphomethylpyrimidine kinase: thiD; hydroxymethylpyrimidine kinase / phosphomethylpyrimidine kinase / thiamine-phosphate diphosphorylase: thiE.
  Enzyme N6-(dihydrolipoyl)lysine <=> Enzyme N6-(lipoyl)lysine. Enzyme N6-(dihydrolipoyl)lysine + NAD+ <=> Enzyme N6-(lipoyl)lysine + NADH + H+ (R07618, EC 1.8.1.4). Catalysed by dihydrolipoyl dehydrogenase: ACEVBK_03845.
  L-Methionine => S-Adenosyl-L-methionine. Orthophosphate + Diphosphate + S-Adenosyl-L-methionine <=> ATP + L-Methionine + H2O (R00177, EC 2.5.1.6). Catalysed by S-adenosylmethionine synthetase: metK (ACEVBK_06575).
  Nicotinate => Nicotinate D-ribonucleotide. Nicotinate D-ribonucleotide + Diphosphate + ADP + Orthophosphate <=> Nicotinate + 5-Phospho-alpha-D-ribose 1-diphosphate + ATP + H2O + H+ (R01724, EC 6.3.4.21). Catalysed by nicotinate phosphoribosyltransferase: pncB (ACEVBK_04385).
  Cob(I)alamin => Cobamide coenzyme. ATP + Cob(I)alamin <=> Triphosphate + Cobamide coenzyme (R01492, EC 2.5.1.17). Catalysed by cob(I)alamin adenosyltransferase: cobO.
  7,8-Dihydrobiopterin => Tetrahydrobiopterin. Tetrahydrobiopterin + NADP+ <=> 7,8-Dihydrobiopterin + NADPH + H+ (R11765, EC 1.5.1.3). Catalysed by dihydrofolate reductase: folA.

Modules complete in this genome
  Riboflavin biosynthesis, plants and bacteria, GTP => riboflavin/FMN/FAD (M00125)
  Thiamine biosynthesis, prokaryotes, AIR (+ DXP/tyrosine) => TMP/TPP (M00127)
  Adenine ribonucleotide biosynthesis, IMP => ADP,ATP (M00049)
  Pyrimidine ribonucleotide biosynthesis, UMP => UDP/UTP,CDP/CTP (M00052)
  Menaquinone biosynthesis, chorismate (+ polyprenyl-PP) => menaquinol (M00116)
  Ubiquinone biosynthesis, prokaryotes, chorismate (+ polyprenyl-PP) => ubiquinol (M00117)
  Glutathione biosynthesis, glutamate => glutathione (M00118)
  Pantothenate biosynthesis, valine/L-aspartate => pantothenate (M00119)
  Coenzyme A biosynthesis, pantothenate => CoA (M00120)
  Heme biosynthesis, plants and bacteria, glutamate => heme (M00121)
  Biotin biosynthesis, pimeloyl-ACP/CoA => biotin (M00123)
  Pyridoxal phosphate biosynthesis, erythrose-4P => pyridoxal-P (M00124)
  Lipoic acid biosynthesis, plants and bacteria, octanoyl-ACP => dihydrolipoyl-E2/H (M00881)
